148942.549 (emmamglass/PATHGENN): Glycolysis / Gluconeogenesis
Organism: Streptococcus equi subsp. equi
27 reactions and 36 genes.
The model file names no subsystems; reactions are grouped by the subsystem or pathway that their identifiers have in BiGG, VMH, KEGG or MetaCyc, so a group may be only a fragment of its pathway.
Identifiers like sui:SSUJS14_0202 are KEGG genes, often of other species, which seem to stand in for this genome's matching genes.

reaction | equation | compartment | EC | gene rule | PMID
ATP:alpha-D-glucose 6-phosphotransferase | ALPHA-D-GLUCOSE + ATP <=> 6-O-phosphonato-alpha-D-glucopyranose + ADP + H+ | cytosol | 2.7.1.1, 2.7.1.2 | sui:SSUJS14_0202 or myl:C3E77_01360 or sez:Sez_0587 or ljo:LJ_0195 or fmo:C4N19_01680 | -
Protein-N(pai)-phosphohistidine:sugar N(pai)-phosphotransferase | Protein N-pros-phosphohistidine + ALPHA-D-GLUCOSE <=> Protein histidine + 6-O-phosphonato-alpha-D-glucopyranose | cytosol | 2.7.1.69 | sez:Sez_0243 or seq:SZO_17150 | -
Protein-N(pai)-phosphohistidine:sugar N(pai)-phosphotransferase | Salicin + Protein N-pros-phosphohistidine <=> Salicin-6P + Protein histidine | cytosol | 2.7.1.69 | sez:Sez_0243 | -
Salicin 6-phosphate glucohydrolase | Salicin-6P + H2O <=> Saligenin + beta-D-Glucose 6-phosphate | cytosol | 3.2.1.86 | seu:SEQ_1553 or seq:SZO_06840 or seu:SEQ_1692 | -
Glucokinase | beta-D-Glucose + ATP <=> ADP + H+ + beta-D-Glucose 6-phosphate | cytosol | 2.7.1.1, 2.7.1.2 | sui:SSUJS14_0202 or myl:C3E77_01360 or sez:Sez_0587 or ljo:LJ_0195 or fmo:C4N19_01680 | -
Glucose-6-Phosphate Isomerase | D-glucose-6-phosphate <=> beta-D-Glucose 6-phosphate | cytosol | 5.1.3.15, 5.3.1.9 | sez:Sez_0203 or eri:EEI45_01100 | -
Glucose-6-Phosphate Isomerase | beta-D-Glucose 6-phosphate <=> D-fructose-6-phosphate | cytosol | 5.3.1.9 | sez:Sez_0203 or eri:EEI45_01100 | -
Arbutin 6-phosphate glucohydrolase | Arbutin-6P + H2O <=> Quinol + beta-D-Glucose 6-phosphate | cytosol | 3.2.1.86 | seu:SEQ_1553 or seq:SZO_06840 or seu:SEQ_1692 | -
Protein-N(pai)-phosphohistidine:sugar N(pai)-phosphotransferase | Ursin + Protein N-pros-phosphohistidine <=> Arbutin-6P + Protein histidine | cytosol | 2.7.1.69 | sez:Sez_0243 | -
RXN-6182 | 6-O-phosphonato-alpha-D-glucopyranose <=> 6-O-phosphonato-beta-D-fructofuranose | cytosol | 5.3.1.9 | sez:Sez_0203 or eri:EEI45_01100 | -
6-phosphofructokinase | ATP + 6-O-phosphonato-beta-D-fructofuranose <=> ADP + H+ + 1,6-di-O-phosphonato-beta-D-fructofuranose | cytosol | 2.7.1.11 | sez:Sez_0881 | -
1,6-Diphosphofructose aldolase | 1,6-di-O-phosphonato-beta-D-fructofuranose <=> Glycerone-phosphate + Glyceraldehyde3-phosphate | cytosol | 4.1.2.13 | sezo:SeseC_02318 | -
Triosephosphate Isomerase | Glyceraldehyde3-phosphate <=> Glycerone-phosphate | cytosol | 5.3.1.1 | sezo:SeseC_01706 | -
D-glyceraldehyde 3-phosphate:NADP+ oxidoreductase | H2O + NADP + Glyceraldehyde3-phosphate <=> 3-Phosphoglycerate + NADPH + 2 H+ | cytosol | 1.2.1.9 | sequ:Q426_05325 | -
2-Phospho-D-glycerate 2,3-phosphomutase | 3-Phosphoglycerate <=> 2-Phospho-D-glycerate | cytosol | 5.4.2.1, 5.4.2.11, 5.4.2.12 | sez:Sez_0635 or sezo:SeseC_02449 | -
14-3-2-protein | 2-Phospho-D-glycerate <=> H2O + Phosphoenolpyruvate | cytosol | 4.2.1.11 | sez:Sez_0774 | -
ATP:pyruvate 2-O-phosphotransferase | ADP + Phosphoenolpyruvate + H+ <=> ATP + Pyruvate | cytosol | 2.7.1.40 | sez:Sez_0882 | -
pyruvate dehydrogenase E1 component alpha subunit | Pyruvate + TPP + H+ => 2-Hydroxyethyl-ThPP + CO2 | cytosol | 1.2.4.1, 2.2.1.6, 4.1.1.1 | seq:SZO_07400 or sequ:Q426_03010 | -
2-(alpha-Hydroxyethyl)thiamine diphosphate:lipoamide | Lipoamide + 2-Hydroxyethyl-ThPP <=> TPP + S-Acetyldihydrolipoamide | cytosol | 1.2.4.1 | seq:SZO_07400 or sequ:Q426_03010 | -
DIHYDLIPACETRANS-RXN | Acetyl-CoA + Dihydrolipoamide <=> CoA + S-Acetyldihydrolipoamide | cytosol | 2.3.1.12 | seu:SEQ_1404 | -
(S)-Lactate:NAD+ oxidoreductase | L-Lactate + NAD <=> NADH + Pyruvate + H+ | cytosol | 1.1.1.27 | sez:Sez_1022 | -
3-PGK | ATP + 3-Phosphoglycerate <=> ADP + 1,3-Bisphospho-D-glycerate | cytosol | 2.7.2.3 | dsd:GD606_04755 or seq:SZO_16860 | -
3-phosphoglyceraldehyde dehydrogenase | NAD + Phosphate + Glyceraldehyde3-phosphate <=> NADH + H+ + 1,3-Bisphospho-D-glycerate | cytosol | 1.2.1.12, 1.2.1.59 | sez:Sez_0270 | -
ALCOHOL-DEHYDROG-RXN | Ethanol + NAD <=> Acetaldehyde + NADH + H+ | cytosol | 1.1.1.1, 1.1.1.71 | sez:Sez_0046 or sez:Sez_0043 or std:SPPN_10495 | -
Aldose 1-epimerase | D-Glucose <=> beta-D-Glucose | cytosol | 5.1.3.3 | ssv:SSU98_0443 or sez:Sez_1744 | -
Phosphoglucomutase | Glucose-1-phosphate <=> D-glucose-6-phosphate | cytosol | 5.4.2.2, 5.4.2.5 | salx:SALLE_v1c03860 or seu:SEQ_1067 or sez:Sez_0613 | -
Enzyme N6-(Dihydrolipoyl)Lysine:Nad+ Oxidoreductase; Dihydrolipoyl Dehydrogenase | Dihydrolipoamide-E + NAD <=> Enzyme N6-(lipoyl)lysine + NADH + H+ | cytosol | 1.8.1.4 | sezo:SeseC_01576 | -